N-glycan degradation in Bacillus cereus BAG3O 2
Subsystem of AGORA2 Bacillus cereus BAG3O 2, a genome-scale metabolic model of Bacillus cereus BAG3O 2, version 2.01. It holds 5 reactions and 4 genes.

1. CMP-N-acetylneuraminate:alpha-N-acetylneuraminyl-2,3-beta-D-galactoside alpha-2,8-N-acetylneuraminyltransferase
   CMP-N-acetyl-beta-neuraminate(2-) + alpha-N-acetylneuraminosyl-(2->3)-beta-D-galactosyl-(1->4)-beta-D-glucosylceramide(1-) <-> CMP + GD3 + H+  (cytosol)
   Genes: IE1_RS06860

2. CMP-N-acetylneuraminate:alpha-N-acetylneuraminyl-2,3-beta-D-galactoside alpha-2,8-N-acetylneuraminyltransferase
   alpha-N-Acetylneuraminyl-2,3-beta-D-galactosyl-R + CMP-N-acetyl-beta-neuraminate(2-) <-> alpha-N-Acetylneuraminyl-2,8-alpha-N-acetylneuraminyl-2,3-beta-D- galactosyl-R + CMP + H+  (cytosol)
   Genes: IE1_RS06860

3. Acylneuraminyl hydrolase
   N-acetylneuraminate + GT1b <-> GQ1 + H2O  (cytosol)
   Genes: IE1_RS09000

4. Acylneuraminyl hydrolase
   N-acetylneuraminate + D-galactosyl-N-acylsphingosine + H+ <-> N-Acetylneuraminyl-Galactosylceramide + H2O  (cytosol)
   Genes: IE1_RS09000

5. D-Galactosyl-N-acetyl-D-galactosaminyl-(N-acetylneuraminyl)-D- galactosyl-D-glucosylceramide galactohydrolase
   ganglioside GM1 + H2O <-> N-Acetyl-D-galactosaminyl-1,4-beta-N-acetylneuraminyl-2,3-alpha-D- galactosyl-1,4-beta-D-glucosylceramide + D-Galactose  (cytosol)
   Genes: IE1_RS26195 or IE1_RS26225

Genes: IE1_RS06860, IE1_RS09000, IE1_RS26195, IE1_RS26225